Vitamin B6 metabolism in Bacteroides fragilis CL03T00C08
Subsystem of AGORA2 Bacteroides fragilis CL03T00C08, a genome-scale metabolic model of Bacteroides fragilis CL03T00C08, version 2.01. It holds 15 reactions and 16 genes.

1. Erythrose 4-phosphate dehydrogenase (E4PD), EC 1.2.1.72
   D-Erythrose 4-phosphate + H2O + NAD+ ⇌ 4-Phospho-D-erythronate + 2 H+ + NADH  (cytosol)
   Genes: HMPREF1066_RS16465

2. Erythronate 4-phosphate (4per) dehydrogenase (PERD), EC 1.1.1.290
   4-Phospho-D-erythronate + NAD+ ⇌ H+ + NADH + 2-Oxo-3-hydroxy-4-phosphobutanoate  (cytosol)
   Genes: 997878.3.2057_4.peg or 997878.3.222_3.peg

3. O-Phospho-4-hydroxy-L-threonine:2-oxoglutarate aminotransferase (OHPBAT), EC 2.6.1.52
   L-glutamate + 2-Oxo-3-hydroxy-4-phosphobutanoate ⇌ 2-Oxoglutarate + O-Phospho-4-hydroxy-L-threonine  (cytosol)
   Genes: 997878.3.2056.peg

4. 4-Hydroxy-L-threonine synthase (4HTHRS), EC 4.2.3.1
   H2O + O-Phospho-4-hydroxy-L-threonine → 4-Hydroxy-L-threonine + phosphate  (cytosol)
   Genes: HMPREF1066_RS18345 or WP_005784549.1

5. 4-Hydroxy-L-threonine decarboxylase (HTHRDC)
   4-Hydroxy-L-threonine + H+ ⇌ 3-Aminopropane-1,2-diol + CO2  (cytosol)
   Genes: WP_032532370.1

6. NAD-dependent threonine 4-phosphate dehydrogenase (PHTHRDH), EC 1.1.1.262
   NAD+ + O-Phospho-4-hydroxy-L-threonine ⇌ 2-Amino-3-oxo-4-phosphonooxybutyrate + H+ + NADH  (cytosol)
   Genes: 997878.3.1118_6.peg

7. 4-hydroxythreonine-4-phosphate dehydrogenase (AMOPBHL), EC 1.1.1.262
   2-Amino-3-oxo-4-phosphonooxybutyrate + H+ → 3-Amino-2-oxopropyl phosphate + CO2  (cytosol)
   Genes: HMPREF1066_RS15940

8. pyridoxine 5-phosphate synthase (PDX5PSYN), EC 2.6.99.2
   3-Amino-2-oxopropyl phosphate + 1-deoxy-D-xylulose 5-phosphate → 2 H2O + H+ + Pyridoxine 5-phosphate + phosphate  (cytosol)
   Genes: 997878.3.4071.peg

9. Pyridoxine 5-Phosphate Oxidase (PDX5PO), EC 1.4.3.5
   O2 + Pyridoxine 5-phosphate → Hydrogen peroxide + Pyridoxal 5-phosphate  (cytosol)
   Genes: 997878.3.1522.peg or 997878.3.2817.peg

10. pyridoxine 5-phosphate oxidase (anaerboic (PDX5PO2), EC 1.4.3.5
   NAD+ + Pyridoxine 5-phosphate → H+ + NADH + Pyridoxal 5-phosphate  (cytosol)

11. 4-(phosphonooxy)threonine:NAD oxidoreductase (POTOR)
   NAD+ + O-Phospho-4-hydroxy-L-threonine ⇌ 3-Amino-2-oxopropyl phosphate + CO2 + NADH  (cytosol)
   Genes: HMPREF1066_RS15940

12. Pyridoxamine Kinase (PYDAMK), EC 2.7.1.35
   ATP + Pyridoxamine → ADP + H+ + Pyridoxamine 5-phosphate  (cytosol)
   Genes: HMPREF1066_RS04515

13. Pyridoxamine 5-Phosphate Oxidase (PYAM5POr), EC 1.4.3.5
   H2O + O2 + Pyridoxamine 5-phosphate → Hydrogen peroxide + Ammonium + Pyridoxal 5-phosphate  (cytosol)
   Genes: WP_032496700.1 or HMPREF1066_RS14125

14. Pyridoxal Kinase (PYDXK), EC 2.7.1.35
   ATP + Pyridoxal → ADP + H+ + Pyridoxal 5-phosphate  (cytosol)
   Genes: 997878.3.3629_11.peg

15. Pyridoxine Kinase (PYDXNK), EC 2.7.1.35
   ATP + Pyridoxine → ADP + H+ + Pyridoxine 5-phosphate  (cytosol)
   Genes: HMPREF1066_RS04515

Genes: HMPREF1066_RS18345, WP_005784549.1, HMPREF1066_RS15940, HMPREF1066_RS16465, WP_032532370.1, 997878.3.2056.peg, 997878.3.1522.peg, 997878.3.2817.peg, 997878.3.4071.peg, 997878.3.2057_4.peg, 997878.3.222_3.peg, 997878.3.1118_6.peg, WP_032496700.1, HMPREF1066_RS14125, HMPREF1066_RS04515, 997878.3.3629_11.peg